One subsystem of AGORA2 Bacillus cereus BDRD Cer4, a genome-scale metabolic model of Bacillus cereus BDRD Cer4, version 2.01: 13 reactions and 32 genes.

1. Phosphoacetylglucosamine Mutase, EC 5.4.2.3
   N-acetyl-D-glucosamine 6-phosphate(2-) <=> N-Acetyl-D-glucosamine 1-phosphate  (cytosol)
   Genes: WP_001046079.1 or BCERE0015_RS20320
   MetaNetX MNXR95250

2. UDP-N-Acetylglucosamine Diphosphorylase, EC 2.7.7.23
   N-Acetyl-D-glucosamine 1-phosphate + H+ + UTP => Diphosphate + UDP-N-acetyl-alpha-D-glucosamine(2-)  (cytosol)
   Genes: 526978.3.771_5_4.peg
   MetaNetX MNXR105033

3. UDP-N-acetylglucosamine 2-epimerase, EC 5.1.3.14
   UDP-N-acetyl-alpha-D-glucosamine(2-) <=> UDP-N-acetyl-D-mannosamine  (cytosol)
   Genes: BCERE0015_RS25245 or WP_000140145.1
   MetaNetX MNXR55976

4. beta-1,4-N-acetylmannosaminyltransferase, EC 2.4.1.187
   UDP-N-acetyl-D-mannosamine + Undecaprenyl diphospho N-acetyl-glucosamine <=> N-Acetyl-beta-D-mannosaminyl-1,4-N-acetyl-D- glucosaminyldiphosphoundecaprenol + H+ + UDP  (cytosol)
   Genes: BCERE0015_RS26355 or BCERE0015_RS14710
   MetaNetX MNXR71097

5. UDP-N-acetyl-D-mannosamine oxidoreductase, EC 1.1.1.336
   H2O + 2 NAD+ + UDP-N-acetyl-D-mannosamine => 3 H+ + 2 NADH + UDP-N-acetyl-D-mannosaminouronate  (cytosol)
   Genes: WP_001088925.1
   MetaNetX MNXR55975

6. UDP-N-acetyl-D-glucosamine 2-epimerase (Hydrolysis), EC 3.2.1.183, 5.1.3.14, 5.1.3.7
   H2O + UDP-N-acetyl-alpha-D-glucosamine(2-) <=> N-acetyl-D-mannosamine + H+ + UDP  (cytosol)
   Genes: WP_000140145.1 or BCERE0015_RS25245
   KEGG R00414; MetaNetX MNXR105025

7. UDP-N-Acetylglucosamine 4-Epimerase, EC 5.1.3.7
   UDP-N-acetyl-alpha-D-glucosamine(2-) <=> UDP-N-acetyl-D-galactosamine(2-)  (cytosol)
   Genes: WP_000686358.1 or (WP_000723125.1 or BCERE0015_RS01410 or WP_000996539.1 or WP_001230819.1 or WP_002164601.1 or WP_000037020.1 or BCERE0015_RS25605 or BCERE0015_RS25565 or BCERE0015_RS15930 or BCERE0015_RS26415)
   MetaNetX MNXR55978

8. UDP-N-acetylglucosamine 1-carboxyvinyltransferase (EC 2.5.1.7)
   Phosphoenolpyruvate + UDP-N-acetyl-alpha-D-glucosamine(2-) <=> phosphate + UDP-N-acetyl-3-O-(1-carboxyvinyl)-D-glucosamine  (cytosol)
   Genes: WP_000411274.1 or BCERE0015_RS25935 or WP_000413268.1 or BCERE0015_RS25695
   MetaNetX MNXR55980

9. N-Acetylglucosamine-6-Phosphate Deacetylase, EC 3.5.1.25
   N-acetyl-D-glucosamine 6-phosphate(2-) + H2O => Acetate + D-Glucosamine 6-phosphate  (cytosol)
   Genes: WP_002179749.1 or BCERE0015_RS20500
   Rhea 22939; KEGG R02059; MetaNetX MNXR95528

10. Glucosamine-6-Phosphate Deaminase, EC 3.5.99.6
   D-Glucosamine 6-phosphate + H2O => D-Fructose 6-phosphate + Ammonium  (cytosol)
   Genes: WP_001024210.1 or BCERE0015_RS20505
   Rhea 12175; KEGG R00765; MetaNetX MNXR99905

11. Glutamine-Fructose-6-Phosphate Transaminase, EC 2.6.1.16
   D-Fructose 6-phosphate + L-glutamine => D-Glucosamine 6-phosphate + L-glutamate  (cytosol)
   Genes: 526978.3.2392.peg
   MetaNetX MNXR100107

12. CDPglucose 4,6-hydro-lyase, EC 4.2.1.45
   CDPglucose => CDP-4-dehydro-6-deoxy-D-glucose + H2O  (cytosol)
   Genes: (BCERE0015_RS16790 or BCERE0015_RS15940) or (WP_000416948.1 or BCERE0015_RS17010)
   MetaNetX MNXR15051

13. UDPglucosamine 4-epimerase
   UDP-glucosamine <=> UDP-galactosamine  (cytosol)
   Genes: BCERE0015_RS01410 or WP_000996539.1 or WP_000723125.1 or BCERE0015_RS26415 or BCERE0015_RS15930 or BCERE0015_RS25565 or WP_002164601.1 or WP_000037020.1 or WP_001230819.1 or BCERE0015_RS25605

Genes: WP_001046079.1, BCERE0015_RS20320, WP_002179749.1, BCERE0015_RS20500, BCERE0015_RS16790, BCERE0015_RS15940, WP_000416948.1, BCERE0015_RS17010, BCERE0015_RS01410, WP_000996539.1, WP_000723125.1, BCERE0015_RS26415, BCERE0015_RS15930, BCERE0015_RS25565, WP_002164601.1, WP_000037020.1, WP_001230819.1, BCERE0015_RS25605, WP_001024210.1, BCERE0015_RS20505, 526978.3.2392.peg, BCERE0015_RS26355, BCERE0015_RS14710, WP_001088925.1, BCERE0015_RS25245, WP_000140145.1, WP_000686358.1, WP_000411274.1, BCERE0015_RS25935, WP_000413268.1, BCERE0015_RS25695, 526978.3.771_5_4.peg

Subsystem: Aminosugar metabolism